Pathway: Naphthalene degradation - Brucella abortus 63 75
KEGG pathway babt00626
Organism: Brucella abortus 63 75 (Prokaryotes > Bacteria > Alphaproteobacteria > Brucella)
The steps and any description are KEGG's general ones. This genome's genes are matched to them by orthology.
Class: Metabolism > Xenobiotics biodegradation and metabolism

[Reactions]
- 1-Hydroxymethylnaphthalene => 1-Naphthaldehyde. 1-Hydroxymethylnaphthalene + NAD+ <=> 1-Naphthaldehyde + NADH + H+ (R06917, EC 1.1.1.1). Catalysed by S-(hydroxymethyl)glutathione dehydrogenase / alcohol dehydrogenase: DK49_1996; alcohol dehydrogenase, propanol-preferring: DK49_2066, DK49_825.
- (2-Naphthyl)methanol => 2-Naphthaldehyde. (2-Naphthyl)methanol + NAD+ <=> 2-Naphthaldehyde + NADH + H+ (R06927, EC 1.1.1.1). Catalysed by S-(hydroxymethyl)glutathione dehydrogenase / alcohol dehydrogenase: DK49_1996; alcohol dehydrogenase, propanol-preferring: DK49_2066, DK49_825.
